# Lipoate Biosynthesis and Incorporation I (PW357136)

Organism: Escherichia coli O111:H- str. 11128
Category: Metabolic
Propagated by homology from PW002107

## Description
Lipoate is an essential cofactor for key enzymes of oxidative metabolism. Mechanism of lipoate biosynthesis is similar to biotin biosynthesis. Octanoyltransferase facilitates the tranfer of octanoate moiety from octanoate-ACP to particular lysyl residues in lipoate-dependent enzymes. This process regenerates the acyl-carrier in the process, and create an octanylated domains in lipoate-dependent enzymes. Lipoyl synthase combines with S-adenosyl-L-methionine to generate an active lipoylated domain by converting the octanoyl side chain to an active lipoyl. Lipoyl synthase also split S-Adenosyl methionine (AdoMet) into 5'-deoxyadenosyl radical (later becomes 5'-deoxyadenosine by abstracting a hydrogen from a C-H bond) and L-methionine. L-methionine will undergo S-Adenosyl-L-Methionine Biosynthesis.